One subsystem of SRR9275357.asm1 (Gibbons-Lab/2021_microbiome_course_data), a genome-scale metabolic model of an organism or community that the file does not name: 13 reactions and 12 genes.
The model file names no subsystems; reactions are grouped by the subsystem or pathway that their identifiers have in BiGG, VMH, KEGG or MetaCyc, so a group may be only a fragment of its pathway.

- 3-Sulfino-L-alanine + 2-Oxoglutarate + H+ <-> 3-Sulfinopyruvate + L-Glutamate in the cytosol. 3-sulfino-alanine transaminase (irreversible) (EC 2.6.1.1), encoded by k141_8_51.
- Cys Gly + H2O -> L-Cysteine + Glycine in the cytosol. Alanyl aminopeptidase (cys-gly) (EC 3.4.11.1, 3.4.11.2, 3.4.11.23, 3.4.13.-, 3.4.13.18), encoded by k141_20_35 or k141_6_50 or k141_6_77.
- L-Cysteine + H2O -> Hydrogen sulfide + Ammonium + Pyruvate in the cytosol. Cysteine Desulfhydrase (EC 4.4.1.1, 4.4.1.28, 4.4.1.8), encoded by k141_18_51 or k141_51_4 or k141_56_3 or k141_8_33.
- O-Acetyl-L-serine + Hydrogen sulfide -> Acetate + L-Cysteine + H+ in the cytosol. Cysteine synthase (EC 2.5.1.47, 2.5.1.65), encoded by k141_1_56 or k141_56_2.
- L-Cysteine <-> L-Alanine + Sulfur in the cytosol. Cysteine desulfurase, encoded by k141_6_50.
- 2-Oxoglutarate + L-Cysteine -> L-Glutamate + Mercaptopyruvate in the cytosol. Cysteine transaminase (EC 2.6.1.1, 2.6.1.3), encoded by k141_48_6 or k141_8_51.
- O-Acetyl-L-serine + Hydrogen sulfide -> Acetate + L-Cysteine + H+ in the cytosol. Cysteine synthase (EC 2.5.1.47, 2.5.1.65), encoded by k141_56_2.
- 3-Sulfino-L-alanine + 2-Oxoglutarate + H+ -> 3-Sulfinopyruvate + L-Glutamate in the cytosol. ASPA2, encoded by k141_8_51.
- 3'-Phosphoadenylyl sulfate + Reduced thioredoxin -> 2 H+ + Adenosine 3',5'-bisphosphate + Sulfite + Oxidized thioredoxin in the cytosol. Phosphoadenylyl-sulfate reductase (thioredoxin) (EC 1.8.4.8), encoded by k141_20_72.
- Acetyl-CoA + L-Serine <-> O-Acetyl-L-serine + CoA in the cytosol. Serine O-acetyltransferase (EC 2.3.1.30), no gene assigned.
- O-Acetyl-L-serine + Reduced thioredoxin + Thiosulfate -> Acetate + L-Cysteine + H+ + Sulfite + Oxidized thioredoxin in the cytosol. Cysteine synthase  Thiosulfate (EC 2.5.1.47, 2.5.1.49, 4.2.99.8), encoded by k141_1_56 or k141_56_2.
- O-Acetyl-L-serine + Thiosulfate -> Acetate + S-Sulfo-L-cysteine in the cytosol. O-acetyl-L-serine sulfhydrylase (EC 2.5.1.47), encoded by k141_18_51 or k141_56_2.
- 2 Reduced glutathione + S-Sulfo-L-cysteine -> L-Cysteine + Oxidized glutathione + H+ + Sulfite in the cytosol. S-sulfo-L-cysteine sulfite lyase, no gene assigned.

Subsystem: Cysteine Metabolism